Glycine cleavage system in Tropheryma whipplei str. Twist
Subsystem of Tropheryma whipplei str. Twist SEED model (ModelSEED/ProjectNotebooks), a genome-scale metabolic model of Tropheryma whipplei str. Twist. It holds 3 reactions and 4 genes.

- Glycine + H+ + Lipoylprotein => CO2 + S-Aminomethyldihydrolipoylprotein in the cytosol. glycine:lipoylprotein oxidoreductase (decarboxylating and (EC 1.4.4.2), encoded by peg.135.
- Tetrahydrofolate + S-Aminomethyldihydrolipoylprotein => NH3 + 5-10-Methylenetetrahydrofolate + Dihydrolipolprotein in the cytosol. S-aminomethyldihydrolipoylprotein:(6S)-tetrahydrofolate (EC 2.1.2.10), encoded by peg.637 and peg.638.
- NAD + Dihydrolipolprotein <=> NADH + H+ + Lipoylprotein in the cytosol. dihydrolipoylprotein:NAD+ oxidoreductase (EC 1.8.1.4), encoded by (peg.135 and peg.637) or peg.19 or peg.637.